Pathway: Sulfur metabolism - Yersinia pseudotuberculosis PB1/+ (serotype 1B)
KEGG pathway ypb00920
Organism: Yersinia pseudotuberculosis PB1/+ (serotype 1B) (Prokaryotes > Bacteria > Enterobacteria > Yersinia)
Derived from the reference map by orthology, which does not show that the pathway is active here.
Class: Metabolism > Energy metabolism

Assimilatory sulfate reduction, sulfate => H2S (module M00176, complete in this genome):
1) Sulfate <=> Adenylyl sulfate. ATP + Sulfate <=> Diphosphate + Adenylyl sulfate (R00529, EC 2.7.7.4). Catalysed by sulfate adenylyltransferase subunit 1: YPTS_0800; sulfate adenylyltransferase subunit 2: YPTS_0799.
2) Adenylyl sulfate => 3'-Phosphoadenylyl sulfate. ATP + Adenylyl sulfate <=> ADP + 3'-Phosphoadenylyl sulfate (R00509, EC 2.7.1.25). Catalysed by adenylylsulfate kinase: YPTS_0801.
3) 3'-Phosphoadenylyl sulfate => Sulfite. Thioredoxin + 3'-Phosphoadenylyl sulfate <=> Thioredoxin disulfide + Sulfite + Adenosine 3',5'-bisphosphate (R02021, EC 1.8.4.8). Catalysed by phosphoadenosine phosphosulfate reductase: YPTS_0794.
4) Sulfite <=> Hydrogen sulfide. Hydrogen sulfide + 3 NADP+ + 3 H2O <=> Sulfite + 3 NADPH + 3 H+ (R00858, EC 1.8.1.2). Catalysed by sulfite reductase (NADPH) flavoprotein alpha-component: YPTS_0792; sulfite reductase (NADPH) hemoprotein beta-component: YPTS_0793.

Cysteine biosynthesis, serine => cysteine (module M00021, complete in this genome):
1) L-Serine => O-Acetyl-L-serine. L-Serine + Acetyl-CoA <=> O-Acetyl-L-serine + CoA (R00586, EC 2.3.1.30). Catalysed by serine O-acetyltransferase: YPTS_0067.
2) O-Acetyl-L-serine + Hydrogen sulfide => L-Cysteine. O-Acetyl-L-serine + Hydrogen sulfide <=> L-Cysteine + Acetate (R00897, EC 2.5.1.47). Catalysed by cysteine synthase: YPTS_2814.

Further reactions:
3'-Phosphoadenylyl sulfate => Adenylyl sulfate. 3'-Phosphoadenylyl sulfate + H2O <=> Adenylyl sulfate + Orthophosphate (R00508, EC 3.1.3.7). Catalysed by 3'(2'), 5'-bisphosphate nucleotidase: YPTS_0477.
O-Succinyl-L-homoserine + Hydrogen sulfide => Succinate + L-Homocysteine. O-Succinyl-L-homoserine + Hydrogen sulfide <=> L-Homocysteine + Succinate (R01288, EC 2.5.1.48). Catalysed by cystathionine gamma-synthase: YPTS_0108.
Dimethyl sulfoxide => Dimethyl sulfide. Dimethyl sulfide + Menaquinone + H2O <=> Dimethyl sulfoxide + Menaquinol (R09501, EC 1.8.5.3). Catalysed by anaerobic dimethyl sulfoxide reductase subunit A: YPTS_0840, YPTS_2787; anaerobic dimethyl sulfoxide reductase subunit B: YPTS_0841, YPTS_2788; anaerobic dimethyl sulfoxide reductase subunit C: YPTS_0842, YPTS_2789.
Thiosulfate => Sulfite. Thiosulfate + Cyanide ion <=> Sulfite + Thiocyanate (R01931, EC 2.8.1.1). Catalysed by thiosulfate/3-mercaptopyruvate sulfurtransferase: YPTS_1323; thiosulfate sulfurtransferase: YPTS_3973.
L-Homoserine => O-Succinyl-L-homoserine. Succinyl-CoA + L-Homoserine <=> CoA + O-Succinyl-L-homoserine (R01777, EC 2.3.1.46). Catalysed by homoserine O-succinyltransferase/O-acetyltransferase: YPTS_3844.
Taurine => Sulfite. Taurine + 2-Oxoglutarate + Oxygen <=> Sulfite + Aminoacetaldehyde + Succinate + CO2 (R05320, EC 1.14.11.17). Catalysed by taurine dioxygenase: YPTS_3911.
Alkanesulfonate => Sulfite. Alkanesulfonate + Reduced FMN + Oxygen <=> Aldehyde + FMN + Sulfite + H2O (R07210, EC 1.14.14.5). Catalysed by FMN reductase: YPTS_3796; alkanesulfonate monooxygenase: YPTS_3794.
Methanesulfonic acid => Sulfite. Methanesulfonic acid + Reduced FMN + Oxygen <=> FMN + Sulfite + H2O + Formaldehyde (R10206, EC 1.14.14.34, 1.14.14.5). Catalysed by FMN reductase: YPTS_3796; alkanesulfonate monooxygenase: YPTS_3794.

Other genes on the map:
YPTS_2835: sulfate ABC transporter, periplasmic sulfate-binding protein [K02048]
YPTS_0078: sulfate ABC transporter, periplasmic sulfate-binding protein [K23163]
YPTS_2834: sulfate ABC transporter, inner membrane subunit [K02046]
YPTS_2833: sulfate ABC transporter, inner membrane subunit CysW [K02047]
YPTS_2832: sulfate ABC transporter, ATPase subunit [K02045; EC 7.3.2.3]
YPTS_3914: taurine ABC transporter, periplasmic binding protein [K15551]
YPTS_3912: binding-protein-dependent transport systems inner membrane component [K15552]
YPTS_3913: ABC transporter related [K10831; EC 7.6.2.7]
YPTS_3795: aliphatic sulfonates family ABC transporter, periplsmic ligand-binding protein [K15553]
YPTS_3793: binding-protein-dependent transport systems inner membrane component [K15554]
YPTS_3792: ABC transporter related [K15555; EC 7.6.2.14]

Modules complete in this genome:
Cysteine biosynthesis, serine => cysteine (M00021)
Assimilatory sulfate reduction, sulfate => H2S (M00176)
